One subsystem of 1262799.0 (lanl/friendlyNets), a genome-scale metabolic model of Clostridium sp. CAG:354: 10 reactions and 15 genes.
The model file names no subsystems; reactions are grouped by the subsystem or pathway that their identifiers have in BiGG, VMH, KEGG or MetaCyc, so a group may be only a fragment of its pathway.

reaction | equation | compartment | EC | gene rule | PMID
D-Glyceraldehyde-3-phosphate:NAD+ oxidoreductase(phosphorylating) | Glyceraldehyde3-phosphate + NAD + Phosphate <-> 1,3-Bisphospho-D-glycerate + NADH + H+ | cytosol | 1.2.1.12, 1.2.1.59 | CDE09813.1 | -
ATP:3-phospho-D-glycerate 1-phosphotransferase | 3-Phosphoglycerate + ATP <-> ADP + 1,3-Bisphospho-D-glycerate | cytosol | 2.7.2.3 | CDE09812.1 | -
beta-D-Glucose 6-phosphate ketol-isomerase | beta-D-Glucose 6-phosphate <-> D-fructose-6-phosphate | cytosol | 5.3.1.9 | CDE10713.1 | -
(S)-Lactate:NAD+ oxidoreductase | NAD + L-Lactate <-> NADH + Pyruvate + H+ | cytosol | 1.1.1.27 | CDE11119.1 or CDE10723.1 | -
ATP:pyruvate 2-O-phosphotransferase | ATP + Pyruvate -> ADP + Phosphoenolpyruvate + H+ | cytosol | 2.7.1.40 | CDE09937.1 | -
2-phospho-D-glycerate hydro-lyase (phosphoenolpyruvate-forming) | 2-Phospho-D-glycerate <-> H2O + Phosphoenolpyruvate | cytosol | 4.2.1.11 | CDE09805.1 or CDE09804.1 | -
pyruvate:ferredoxin 2-oxidoreductase (CoA-acetylating) | CoA + Pyruvate + 2 Oxidizedferredoxin -> CO2 + Acetyl-CoA + H+ + 2 Reducedferredoxin | cytosol | 1.2.7.-, 1.2.7.1 | CDE10918.1 or CDE10917.1 or CDE10915.1 or CDE10916.1 | -
D-glyceraldehyde-3-phosphate aldose-ketose-isomerase | Glyceraldehyde3-phosphate <-> Glycerone-phosphate | cytosol | 5.3.1.1 | CDE09811.1 | -
2-Phospho-D-glycerate 2,3-phosphomutase | 2-Phospho-D-glycerate <-> 3-Phosphoglycerate | cytosol | 5.4.2.1, 5.4.2.11, 5.4.2.12 | CDE09810.1 | -
Ethanol:NAD+ oxidoreductase | Ethanol + NAD <-> NADH + H+ + Acetaldehyde | cytosol | 1.1.1.1, 1.1.1.71 | CDE09915.1 | -

Genes: CDE09937.1, CDE09813.1, CDE10713.1, CDE11119.1, CDE10723.1, CDE09811.1, CDE09812.1, CDE09810.1, CDE09915.1, CDE09805.1, CDE09804.1, CDE10918.1, CDE10917.1, CDE10915.1, CDE10916.1

Subsystem: Glycolysis / Gluconeogenesis